Methionine Metabolism in Massilioclostridium coli Marseille P2976
Subsystem of EMBL GEMs Massilioclostridium coli Marseille P2976, a genome-scale metabolic model of Massilioclostridium coli Marseille P2976. It holds 14 reactions and 8 genes.
The model file names no subsystems; reactions are grouped by the subsystem or pathway that their identifiers have in BiGG, VMH, KEGG or MetaCyc, so a group may be only a fragment of its pathway.

reaction | equation | compartment | EC | gene rule | PMID
AHCi: Adenosylhomocysteinase | S-Adenosyl-L-homocysteine + H2O <=> Adenosine + L-Homocysteine | cytosol | 3.3.1.1 | - | -
METS: Methionine synthase | 5-Methyltetrahydrofolate + L-Homocysteine => H+ + L-Methionine + 5,6,7,8-Tetrahydrofolate | cytosol | 2.1.1.13 | WP_069987073.1 | -
METAT: Methionine adenosyltransferase | ATP + H2O + L-Methionine => S-Adenosyl-L-methionine + Phosphate + Diphosphate | cytosol | 2.5.1.6 | WP_069988190.1 | -
METGL: Methionine g lyase | H2O + L-Methionine => 2-Oxobutanoate + Ammonium + Methanethiol | cytosol | 4.4.1.11 | WP_069988157.1 | -
AHCYSNS: S-adenosylhomocysteine nucleosidase | S-Adenosyl-L-homocysteine + H2O => Adenine + S-Ribosyl-L-homocysteine | cytosol | 3.2.2.9 | WP_069987130.1 | -
RHCCE: S-ribosylhomocysteine cleavage enzyme | S-Ribosyl-L-homocysteine => 4,5-dihydroxy-2,3-pentanedione + L-Homocysteine | cytosol | 4.4.1.21 | WP_069987665.1 | -
DHPTDCs2: 4,5-dihydroxy-2,3-pentanedione cyclization (spontaneous) | 4,5-dihydroxy-2,3-pentanedione => (2R,4S)-2-methyl-2,4-dihydroxydihydrofuran-3-one | cytosol | - | none (spontaneous) | -
MTHTHFSs: (2R,4S)-2-methyl-2,3,3,4-tetrahydroxytetrahydrofuran synthesis (spontaneous) | H2O + (2R,4S)-2-methyl-2,4-dihydroxydihydrofuran-3-one => (2R,4S)-2-methyl-2,3,3,4-tetrahydroxytetrahydrofuran | cytosol | - | none (spontaneous) | -
HSERTA: Homoserine O trans acetylase | Acetyl-CoA + L-Homoserine <=> CoA + O Acetyl L homoserine | cytosol | 2.3.1.31 | WP_069987132.1 or WP_069988572.1 | -
AHSERL2: O acetylhomoserine  thiol  lyase | Hydrogen sulfide + O Acetyl L homoserine => Acetate + H+ + L-Homocysteine | cytosol | 2.5.1.49 | WP_069987415.1 or WP_069988572.1 | -
HSST: Homoserine O-succinyltransferase | L-Homoserine + Succinyl-CoA => CoA + O-Succinyl-L-homoserine | cytosol | 2.3.1.46 | WP_069987132.1 | -
SHSL1: O-succinylhomoserine lyase (L-cysteine) | L-Cysteine + O-Succinyl-L-homoserine => L-Cystathionine + H+ + Succinate | cytosol | 2.5.1.48 | WP_069988572.1 | -
CYSTL: Cystathionine b-lyase | L-Cystathionine + H2O => L-Homocysteine + Ammonium + Pyruvate | cytosol | 4.4.1.8 | WP_069988572.1 | -
SHSL2r: O-succinylhomoserine lyase (H2S) | Hydrogen sulfide + O-Succinyl-L-homoserine => H+ + L-Homocysteine + Succinate | cytosol | 2.5.1.48 | WP_069988572.1 | -

Genes: WP_069987130.1, WP_069987415.1, WP_069988572.1, WP_069987132.1, WP_069988190.1, WP_069988157.1, WP_069987073.1, WP_069987665.1